AGORA2 Enterococcus faecalis CH188: Lysine metabolism
Organism: Enterococcus faecalis CH188
11 reactions and 14 genes.

1. Lysine biosynthesis AAA pathway 2/AcetylCoA to Lysine (ACCOALYS2)
   N2-Acetyl-L-aminoadipyl-delta-phosphate + NADPH -> N2-Acetyl-L-aminoadipate semialdehyde + NADP+ + phosphate  (cytosol)
   Genes: EFNG_RS10160 or WP_002381968.1

2. N2-(D-1-carboxylethyl)-L-lysine:NADP+ oxidoreductase (L-lysine-forming) (CELYSOR)
   H2O + Lysopine + NADP+ <-> H+ + L-lysine + NADPH + Pyruvate  (cytosol)
   Genes: WP_002380589.1 or WP_002363318.1 or EFNG_RS08995 or EFNG_RS15255

3. lysine decarboxylase (LYSDC), EC 4.1.1.18
   H+ + L-lysine -> 1,5-Diaminopentane + CO2  (cytosol)

4. 4-hydroxy-tetrahydrodipicolinate synthase (4HTHDS)
   L-Aspartate 4-semialdehyde + Pyruvate <-> 4-hydroxy-tetrahydrodipicolinate + H2O + H+  (cytosol)
   Genes: 565644.5.2270.peg

5. 4-hydroxy-tetrahydrodipicolinate reductase (4HTHDR)
   4-hydroxy-tetrahydrodipicolinate + H+ + NADH <-> H2O + NAD+ + 2,3,4,5-Tetrahydrodipicolinate  (cytosol)
   Genes: 565644.5.1126.peg

6. L,L-diaminopimelate aminotransferase (irreversible) (26DAPLLATi)
   L-glutamate + H2O + H+ + 2,3,4,5-Tetrahydrodipicolinate -> LL-2,6-Diaminoheptanedioate + 2-Oxoglutarate  (cytosol)
   Genes: 565644.5.1854.peg

7. diaminopimelate epimerase (DAPE), EC 5.1.1.7
   LL-2,6-Diaminoheptanedioate <-> meso-2,6-Diaminoheptanedioate  (cytosol)
   Genes: WP_002355347.1 or EFNG_RS06990

8. Acetyl-L,L-diaminopimelate aminotransferase (ACEDIPIT), EC 2.6.1.-
   2-Oxoglutarate + N6-Acetyl-LL-2,6-diaminoheptanedioate <-> N Acetyl L 2 amino 6 oxopimelate + L-glutamate  (cytosol)
   Genes: 565644.5.1855.peg

9. 2,3,4,5-Tetrahydrodipicolinate:NAD+ oxidoreductase (THDPOR)
   NAD+ + 2,3,4,5-Tetrahydrodipicolinate <-> 2,3-Dihydrodipicolinate + H+ + NADH  (cytosol)
   Genes: WP_002381057.1

10. dihydrodipicolinate reductase (NADPH) (DHDPRy), EC 1.3.1.26
   2,3-Dihydrodipicolinate + H+ + NADPH -> NADP+ + 2,3,4,5-Tetrahydrodipicolinate  (cytosol)
   Genes: WP_002381057.1

11. N-acetyl-L,L-diaminopimelate deacetylase irreversible (DAPDAi)
   H2O + N6-Acetyl-LL-2,6-diaminoheptanedioate -> LL-2,6-Diaminoheptanedioate + Acetate  (cytosol)
   Genes: 565644.5.968_17.peg

Genes: 565644.5.1854.peg, 565644.5.1126.peg, 565644.5.2270.peg, EFNG_RS10160, WP_002381968.1, 565644.5.1855.peg, WP_002380589.1, WP_002363318.1, EFNG_RS08995, EFNG_RS15255, 565644.5.968_17.peg, WP_002355347.1, EFNG_RS06990, WP_002381057.1